One subsystem of E_rectale_ATCC33656 (cumbof/muODE), a genome-scale metabolic model of an organism or community that the file does not name: 17 reactions and 4 genes.

- ATP + 2'-Deoxy-5-hydroxymethylcytidine-5'-diphosphate <-> ADP + 2'-Deoxy-5-hydroxymethylcytidine-5'-triphosphate in the cytosol. ATP:2'-deoxy-5-hydroxymethylcytidine-5'-diphosphate phosphotransferase (EC 2.7.4.6), encoded by NC_012781_1_380.
- ATP + UDP <-> ADP + UTP in the cytosol. ATP:UDP phosphotransferase (EC 2.7.4.6), encoded by NC_012781_1_380.
- NH3 + ATP + UTP -> Phosphate + 2 H+ + ADP + CTP in the cytosol. UTP:ammonia ligase(ADP-forming) (EC 6.3.4.2), encoded by NC_012781_1_599.
- ATP + CDP <-> ADP + CTP in the cytosol. ATP:CDP phosphotransferase (EC 2.7.4.6), encoded by NC_012781_1_380.
- H2O + ATP + L-Glutamine + UTP -> Phosphate + 2 H+ + ADP + L-Glutamate + CTP in the cytosol. UTP:L-glutamine amido-ligase (ADP-forming) (EC 6.3.4.2), encoded by NC_012781_1_599.
- H+ + ATP + UMP <-> ADP + UDP in the cytosol. ATP:UMP phosphotransferase (EC 2.7.4.22, 2.7.4.14), encoded by NC_012781_1_1421 or NC_012781_1_1551.
- ATP + GDP <-> ADP + GTP in the cytosol. ATP:GDP phosphotransferase (EC 2.7.4.6), encoded by NC_012781_1_380.
- ATP + NDP <-> ADP + NTP in the cytosol. ATP:nucleoside-diphosphate phosphotransferase (EC 2.7.4.6), encoded by NC_012781_1_380.
- H+ + ATP + CMP -> ADP + CDP in the cytosol. ATP:CMP phosphotransferase (EC 2.7.4.22, 2.7.4.14), encoded by NC_012781_1_1421 or NC_012781_1_1551.
- ATP + IDP <-> ADP + ITP in the cytosol. ATP:IDP phosphotransferase (EC 2.7.4.6), encoded by NC_012781_1_380.
- ATP + dADP <-> ADP + dATP in the cytosol. ATP:dADP phosphotransferase (EC 2.7.4.6), encoded by NC_012781_1_380.
- H+ + ATP + dCMP <-> ADP + dCDP in the cytosol. ATP:dCMP phosphotransferase (EC 2.7.4.22, 2.7.4.14), encoded by NC_012781_1_1421 or NC_012781_1_1551.
- ATP + dCDP <-> ADP + dCTP in the cytosol. ATP:dCDP phosphotransferase (EC 2.7.4.6), encoded by NC_012781_1_380.
- ATP + dGDP <-> ADP + dGTP in the cytosol. ATP:dGDP phosphotransferase (EC 2.7.4.6), encoded by NC_012781_1_380.
- ATP + dTDP <-> ADP + TTP in the cytosol. ATP:dTDP phosphotransferase (EC 2.7.4.6), encoded by NC_012781_1_380.
- ATP + dUDP <-> ADP + dUTP in the cytosol. ATP:dUDP phosphotransferase (EC 2.7.4.6), encoded by NC_012781_1_380.
- ATP + dIDP <-> ADP + dITP in the cytosol. ATP:dIDP phosphotransferase (EC 2.7.4.6), encoded by NC_012781_1_380.

Subsystem: UTP and CTP de novo biosynthesis